Cardiolipin Biosynthesis CL(11:0/11:0/a-15:0/i-19:0) (SMP0606535)

Organism: Rattus norvegicus
Category: Metabolite Pathway / Metabolic
Propagated by homology from SMP0182741

Summary:
Cardiolipin (CL) is an important component of the inner mitochondrial membrane where it constitutes about 20% of the total lipid composition. It is essential for the optimal function of numerous enzymes that are involved in mitochondrial energy metabolism (Wikipedia). Cardiolipin biosynthesis occurs mainly in the mitochondria, but there also exists an alternative synthesis route for CDP-diacylglycerol that takes place in the endoplasmic reticulum. This second route may supplement this pathway. All membrane-localized enzymes are coloured dark green in the image. First, dihydroxyacetone phosphate (or glycerone phosphate) from glycolysis is used by the cytosolic enzyme glycerol-3-phosphate dehydrogenase [NAD(+)] to synthesize sn-glycerol 3-phosphate. Second, the mitochondrial outer membrane enzyme glycerol-3-phosphate acyltransferase esterifies an acyl-group to the sn-1 position of sn-glycerol 3-phosphate to form 1-acyl-sn-glycerol 3-phosphate (lysophosphatidic acid or LPA). Third, the enzyme 1-acyl-sn-glycerol-3-phosphate acyltransferase converts LPA into phosphatidic acid (PA or 1,2-diacyl-sn-glycerol 3-phosphate) by esterifying an acyl-group to the sn-2 position of the glycerol backbone. PA is then transferred to the inner mitochondrial membrane to continue cardiolipin synthesis. Fourth, magnesium-dependent phosphatidate cytidylyltransferase catalyzes the conversion of PA into CDP-diacylglycerol. Fifth, CDP-diacylglycerol--glycerol-3-phosphate 3-phosphatidyltransferase synthesizes phosphatidylglycerophosphate (PGP). Sixth, phosphatidylglycerophosphatase and protein-tyrosine phosphatase dephosphorylates PGP to form phosphatidylglycerol (PG). Last, cardiolipin synthase catalyzes the synthesis of cardiolipin by transferring a phosphatidyl group from a second CDP-diacylglycerol to PG. It requires a divalent metal cation cofactor.

References:
PMID 15057822, PMID 22673903, PMID 15489334, PMID 15632090